m1GEM (ssbio/Alveolar-Macrophage): Eicosanoid metabolism
Organism: Homo sapiens
17 reactions and 25 genes.

- arachidonate + O2 → 12(R)-HPETE in the cytosol. Arachidonate: oxygen 12-oxidoreductase (EC 1.13.11.-), encoded by ALOX12B.
- (13E)-11alpha-hydroxy-9,15-dioxoprost-13-enoate + H+ + NADPH ⇌ NADP+ + prostaglandin E1 in the cytosol. (13E)-(15S)-11alpha,15-dihydroxy-9-oxoprost-13-enoate:NADP+ 15-oxidoreductase, encoded by DHRS4 or CBR1 or CBR3.
- GSH + leukotriene A4 → leukotriene C4 in the endoplasmic reticulum. (7E,9E,11Z,14Z)-(5S,6S)-5,6-Epoxyicosa-7,9,11,14-tetraenoate:glutathione leukotriene-transferase (epoxide-ring-opening) (EC 4.4.1.20), encoded by LTC4S.
- H2O + leukotriene C4 ⇌ glutamate + LTD4 in the endoplasmic reticulum. leukotriene-C4 hydrolase (EC 2.3.2.2), encoded by GGT5 or GGTLC2 or GGTLC1.
- arachidonate + H+ + NADPH + O2 → 12-hydroxy-arachidonate + H2O + NADP+ in the endoplasmic reticulum. MAR08554 (EC 1.14.14.1), encoded by CYP2F1.
- arachidonate + H+ + NADPH + O2 → 18-hydroxy-arachidonate + H2O + NADP+ in the endoplasmic reticulum. MAR08555 (EC 1.14.14.1), encoded by CYP4F8.
- arachidonate + H+ + NADPH + O2 → 10-HETE + H2O + NADP+ in the endoplasmic reticulum. MAR08556 (EC 1.14.14.1), encoded by CYP4F12.
- arachidonate + H+ + NADPH + 2 O2 → H2O + NADP+ + prostaglandin H2 in the cytosol. MAR08557 (EC 1.14.99.1), encoded by PTGS2 or PTGS1.
- arachidonate + H+ + NADPH + 2 O2 → H2O + NADP+ + prostaglandin H2 in the endoplasmic reticulum. MAR08558 (EC 1.14.99.1), encoded by PTGS2 or PTGS1.
- prostaglandin D2 ⇌ prostaglandin H2 in the endoplasmic reticulum. (5Z,13E)-(15S)-9alpha,11alpha-epidioxy-15-hydroxyprosta-5,13- dienoate D-isomerase (EC 5.3.99.2), encoded by PTGDS or HPGDS.
- prostaglandin E2 ⇌ prostaglandin H2 in the endoplasmic reticulum. (5Z,13E)-(15S)-9alpha,11alpha-epidioxy-15-hydroxyprosta-5,13- dienoate E-isomerase (EC 5.3.99.3), encoded by PTGES3 or PTGES2 or PTGES.
- 6,7-dihydro-5-oxo-12-epi-LTB4 + ATP + CoA → 5-oxo-12(R)-hydroxy-eicosa-(8E,10E,14Z)-trienoyl-CoA + AMP + PPi in the mitochondria. Long-Chain-Fatty-Acid- Coenzyme A Ligase (EC 6.2.1.3), encoded by ACSL4 or ACSL3 or ACSL1 or ACSL6 or ACSL5. PMID 9784915.
- 6,7-dihydro-5-oxo-12-epi-LTB4 + ATP + CoA → 5-oxo-12(R)-hydroxy-eicosa-(8E,10E,14Z)-trienoyl-CoA + AMP + PPi in the endoplasmic reticulum. Long-Chain-Fatty-Acid- Coenzyme A Ligase (EC 6.2.1.3), encoded by ACSL4 or ACSL3 or SLC27A2 or ACSL1 or ACSL6 or ACSL5. PMID 9784915.
- 6,7-dihydro-5-oxo-12-epi-LTB4 + ATP + CoA → 5-oxo-12(R)-hydroxy-eicosa-(8E,10E,14Z)-trienoyl-CoA + AMP + PPi in the peroxisome. Long-Chain-Fatty-Acid- Coenzyme A Ligase (EC 6.2.1.3), encoded by ACSL4 or ACSL3 or SLC27A2 or ACSL1 or ACSL6 or ACSL5. PMID 9784915.
- 10,11-dihydro-12-epi-LTB4 + ATP + CoA → 10,11-dihydro-LTB4-CoA + AMP + PPi in the mitochondria. Long-Chain-Fatty-Acid- Coenzyme A Ligase (EC 6.2.1.3), encoded by ACSL4 or ACSL3 or ACSL1 or ACSL6 or ACSL5. PMID 9784915.
- 10,11-dihydro-12-epi-LTB4 + ATP + CoA → 10,11-dihydro-LTB4-CoA + AMP + PPi in the peroxisome. Long-Chain-Fatty-Acid- Coenzyme A Ligase (EC 6.2.1.3), encoded by ACSL4 or ACSL3 or SLC27A2 or ACSL1 or ACSL6 or ACSL5. PMID 9784915.
- NAD+ + prostaglandin F2alpha ⇌ H+ + NADH + 15-Keto-Prostaglandin F2A in the cytosol. Formation of 15-Keto-Prostaglandin F2A (EC 1.1.1.141, 1.1.1.196), encoded by HPGD. PMID 21962087.

Genes: ALOX12B, DHRS4, CBR1, CBR3, GGT5, GGTLC2, GGTLC1, LTC4S, CYP2F1, CYP4F8, CYP4F12, PTGS2, PTGS1, PTGDS, HPGDS, PTGES3, PTGES2, PTGES, ACSL4, ACSL3, ACSL1, ACSL6, ACSL5, SLC27A2, HPGD